One subsystem of Path2Models BMID000000142431, a genome-scale metabolic model of Mycoplasma gallisepticum NC95_13295-2-2P: 2 reactions and 4 genes.
The model assigns no subsystems; reactions are grouped by the KEGG pathway of their KEGG reaction, so a group may be only a fragment of its pathway. Arrows are two-way because the pipeline did not curate directions.

1. Acetyl-CoA:formate C-acetyltransferase, EC 1.97.1.4, 2.3.1.54
   CoA + pyruvate <-> acetyl-CoA(4-) + formate  (intracellular)
   Genes: HFMG95NCA_3605 or HFMG95NCA_3609 or HFMG95NCA_3615 or HFMG95NCA_3621

2. pyruvate:ferredoxin 2-oxidoreductase (CoA-acetylating), EC 1.2.7.-, 1.2.7.1
   H(+) + CO(2) + reduced ferredoxin + acetyl-CoA(4-) <-> CoA + oxidized ferredoxin + pyruvate  (intracellular)
   Genes: HFMG95NCA_3605 or HFMG95NCA_3609 or HFMG95NCA_3615 or HFMG95NCA_3621

Genes: HFMG95NCA_3605, HFMG95NCA_3609, HFMG95NCA_3615, HFMG95NCA_3621

Subsystem: Butanoate metabolism